Transport, Inner Membrane in an organism or community that the file does not name
Subsystem of bin48.fa_assembly.RAST.mdl (vicru93/Community-scale-metabolic-modelling-in-AD), a genome-scale metabolic model of an organism or community that the file does not name. It holds 11 reactions and 8 genes.
The model file names no subsystems; reactions are grouped by the subsystem or pathway that their identifiers have in BiGG, VMH, KEGG or MetaCyc, so a group may be only a fragment of its pathway.

- H+ [extracellular space] + Adenosine [extracellular space] <=> H+ [cytosol] + Adenosine [cytosol]. ADNt2r, encoded by bin48.fa_assembly.RAST.CDS.931_mRNA and bin48.fa_assembly.RAST.CDS.931. MetaNetX MNXR95461.
- H+ [extracellular space] + Inosine [extracellular space] <=> H+ [cytosol] + Inosine [cytosol]. INSt2r, encoded by bin48.fa_assembly.RAST.CDS.931_mRNA and bin48.fa_assembly.RAST.CDS.931. MetaNetX MNXR100850.
- H+ [extracellular space] + Deoxycytidine [extracellular space] <=> H+ [cytosol] + Deoxycytidine [cytosol]. Transport of deoxycytidine, extracellular, encoded by bin48.fa_assembly.RAST.CDS.931_mRNA and bin48.fa_assembly.RAST.CDS.931. MetaNetX MNXR97209.
- Mn2+ [extracellular space] + H+ [extracellular space] => Mn2+ [cytosol] + H+ [cytosol]. manganese transport in via proton symport (EC 2.A.55.-.-), encoded by bin48.fa_assembly.RAST.CDS.663 and bin48.fa_assembly.RAST.CDS.663_mRNA. MetaNetX MNXR101681.
- H+ [extracellular space] + L-Fucose [extracellular space] <=> H+ [cytosol] + L-Fucose [cytosol]. L-fucose transport via proton symport, encoded by bin48.fa_assembly.RAST.CDS.212_mRNA and bin48.fa_assembly.RAST.CDS.212. MetaNetX MNXR126357.
- H+ [extracellular space] + Adenine [extracellular space] <=> H+ [cytosol] + Adenine [cytosol]. adenine transport in via proton symport, encoded by bin48.fa_assembly.RAST.CDS.931_mRNA and bin48.fa_assembly.RAST.CDS.931. MetaNetX MNXR95446.
- H2O [cytosol] + ATP [cytosol] + Calomide [extracellular space] => ADP [cytosol] + Phosphate [cytosol] + H+ [cytosol] + Calomide [cytosol]. Adenosylcobalamin transport via ABC system (periplasm) (EC 3.6.3.33), encoded by bin48.fa_assembly.RAST.CDS.216 and bin48.fa_assembly.RAST.CDS.217. MetaNetX MNXR138018.
- H2O [cytosol] + ATP [cytosol] + Cbl [extracellular space] => ADP [cytosol] + Phosphate [cytosol] + H+ [cytosol] + Cbl [cytosol]. Cob(1)alamin transport via ABC system (periplasm) (EC 3.6.3.33), encoded by bin48.fa_assembly.RAST.CDS.216 and bin48.fa_assembly.RAST.CDS.217. MetaNetX MNXR135737, MNXR96471.
- Pyruvate [extracellular space] + H+ [extracellular space] <=> Pyruvate [cytosol] + H+ [cytosol]. pyruvate reversible transport via proton symport, no gene assigned. MetaNetX MNXR103385.
- H2 [cytosol] <=> H2 [extracellular space]. hydrogen transport via diffusion (extracellular to periplasm), no gene assigned. MetaNetX MNXR100495.
- 2-Oxoglutarate [extracellular space] + H+ [extracellular space] => 2-Oxoglutarate [cytosol] + H+ [cytosol]. Transport of a-ketoglutarate, extracellular (EC 2.A.1.6.-), no gene assigned. MetaNetX MNXR95661.

Genes: bin48.fa_assembly.RAST.CDS.931_mRNA, bin48.fa_assembly.RAST.CDS.931, bin48.fa_assembly.RAST.CDS.663, bin48.fa_assembly.RAST.CDS.663_mRNA, bin48.fa_assembly.RAST.CDS.212_mRNA, bin48.fa_assembly.RAST.CDS.212, bin48.fa_assembly.RAST.CDS.216, bin48.fa_assembly.RAST.CDS.217